Path2Models BMID000000141740: Glycine, serine and threonine metabolism
Organism: Catenulispora acidiphila (strain DSM 44928 / NRRL B-24433 / NBRC 102108 / JCM 14897)
33 reactions and 78 genes.
The model assigns no subsystems; reactions are grouped by the KEGG pathway of their KEGG reaction, so a group may be only a fragment of its pathway. Arrows are two-way because the pipeline did not curate directions.

1. L-2,4-diaminobutyrate:2-oxoglutarate 4-aminotransferase (MNXR30981_i), EC 2.6.1.-, 2.6.1.76
   2-oxoglutarate + L-2,4-diazaniumylbutyrate <=> L-aspartate 4-semialdehyde + L-glutamate  (intracellular)
   Genes: Caci_1806

2. L-Aspartate-4-semialdehyde:NADP+ oxidoreductase (phosphorylating) (MNXR832_i), EC 1.2.1.11
   H(+) + 4-phosphonato-L-aspartic acid(2-) + NADPH <=> L-aspartate 4-semialdehyde + NADP(+) + phosphate  (intracellular)
   Genes: Caci_6326 or Caci_9024 or MetaCyc_GI6Z_6365_MONOMER or MetaCyc_GI6Z_9093_MONOMER

3. L-Homoserine:NAD+ oxidoreductase (MNXR3044_i), EC 1.1.1.3
   H(+) + NADH(2-) + L-aspartate 4-semialdehyde <=> L-homoserine zwitterion + NAD(+)  (intracellular)
   Genes: Caci_1199

4. ATP:L-homoserine O-phosphotransferase (MNXR3047_i), EC 2.7.1.39
   H(+) + O-phosphonato-L-homoserine(2-) + ADP <=> ATP + L-homoserine zwitterion  (intracellular)
   Genes: Caci_1201 or MetaCyc_GI6Z_1213_MONOMER

5. L-homoserine:NADP+ oxidoreductase (MNXR3045_i), EC 1.1.1.3
   H(+) + L-aspartate 4-semialdehyde + NADPH <=> L-homoserine zwitterion + NADP(+)  (intracellular)
   Genes: Caci_1199 or MetaCyc_GI6Z_1211_MONOMER

6. p-Cumic alcohol:NADP+ oxidoreductase (MNXR947_i), EC 1.2.1.8
   H2O + betaine aldehyde + NADP(+) <=> 2 H(+) + betaine + NADPH  (intracellular)
   Genes: Caci_1553 or Caci_7094

7. p-cumic alcohol:NAD+ oxidoreductase (MNXR946_i), EC 1.2.1.3, 1.2.1.8
   H2O + betaine aldehyde + NAD(+) <=> 2 H(+) + NADH(2-) + betaine  (intracellular)
   Genes: Caci_1553 or Caci_7094

8. Trimethylaminoacetate:L-homosysteine S-methyltransferase (MNXR949_i), EC 2.1.1.5
   homocysteine zwitterion + betaine <=> N,N-dimethylglycine zwitterion + L-methionine zwitterion  (intracellular)
   Genes: Caci_4334 or Caci_5363

9. 3-Phospho-D-glycerate:NAD+ 2-oxidoreductase (MNXR4184_i), EC 1.1.1.95
   H(+) + NADH(2-) + 3-phospho-hydroxypyruvate <=> 3-phospho-D-glycerate + NAD(+)  (intracellular)
   Genes: Caci_7791 or MetaCyc_GI6Z_7842_MONOMER

10. 2-Phospho-D-glycerate 2,3-phosphomutase (MNXR4195_i), EC 5.4.2.1, 5.4.2.4
   3-phospho-D-glycerate <=> 2-phospho-D-glycerate  (intracellular)
   Genes: Caci_1570 or Caci_5889 or Caci_7256 or Caci_8222 or MetaCyc_GI6Z_1590_MONOMER or MetaCyc_GI6Z_4891_MONOMER or MetaCyc_GI6Z_5433_MONOMER or MetaCyc_GI6Z_7299_MONOMER or MetaCyc_GI6Z_8136_MONOMER or MetaCyc_GI6Z_8276_MONOMER

11. ATP:(R)-glycerate 3-phosphotransferase (MNXR2756_i), EC 2.7.1.31
   H(+) + 3-phospho-D-glycerate + ADP <=> D-glycerate + ATP  (intracellular)
   Genes: Caci_1660 or Caci_4727 or MetaCyc_GI6Z_1680_MONOMER or MetaCyc_GI6Z_4757_MONOMER

12. dihydrolipoylprotein:NAD+ oxidoreductase (MNXR2572_i), EC 1.8.1.4
   H(+) + NADH(2-) + lipoylprotein <=> dihydrolipoylprotein + NAD(+)  (intracellular)
   Genes: Caci_0806 or Caci_1830 or Caci_2479 or Caci_4568

13. S-aminomethyldihydrolipoylprotein:(6S)-tetrahydrofolate aminomethyltransferase (ammonia-forming) (MNXR55550_i), EC 2.1.2.10
   NH4(+) + dihydrolipoylprotein + (6R)-5,10-methylenetetrahydrofolate <=> (6S)-5,6,7,8-tetrahydrofolate + S(8)-aminomethyldihydrolipoylprotein  (intracellular)
   Genes: Caci_1835 or Caci_1644

14. glycine:lipoylprotein oxidoreductase (decarboxylating and acceptor-aminomethylating) (MNXR55549_i), EC 1.4.4.2
   CO(2) + S(8)-aminomethyldihydrolipoylprotein <=> glycine + lipoylprotein  (intracellular)
   Genes: Caci_2032 or Caci_2033 or Caci_4780

15. L-Allothreonine acetaldehyde-lyase (MNXR5056_i), EC 4.1.2.48, 4.1.2.49, 4.1.2.5
   glycine + acetaldehyde <=> L-allothreonine zwitterion  (intracellular)
   Genes: Caci_5175 or Caci_6047

16. 5,10-Methylenetetrahydrofolate:glycine hydroxymethyltransferase (MNXR2619_i), EC 2.1.2.1
   (6R)-5,10-methylenetetrahydrofolate + H2O + glycine <=> L-serine + (6S)-5,6,7,8-tetrahydrofolate  (intracellular)
   Genes: Caci_1644 or Caci_1835 or MetaCyc_GI6Z_1664_MONOMER

17. L-serine hydro-lyase (adding homocysteine; L-cystathionine-forming) (MNXR1363_i), EC 4.2.1.22
   H2O + L-cystathionine dizwitterion <=> homocysteine zwitterion + L-serine  (intracellular)
   Genes: Caci_0644 or MetaCyc_GI6Z_651_MONOMER or MetaCyc_GI6Z_7605_MONOMER

18. O-phospho-L-serine phosphohydrolase (MNXR4486_i), EC 3.1.3.2, 3.1.3.26, 3.1.3.3, 3.1.3.8
   H2O + O-phospho-L-serine <=> L-serine + phosphate  (intracellular)
   Genes: Caci_2310 or MetaCyc_GI6Z_2336_MONOMER

19. L-serine ammonia-lyase (MNXR4812_i), EC 4.2.1.13, 4.3.1.15, 4.3.1.17, 4.3.1.19
   NH4(+) + pyruvate <=> L-serine  (intracellular)
   Genes: Caci_0679 or Caci_0664 or Caci_1610 or MetaCyc_GI6Z_686_MONOMER

20. L-serine hydro-lyase [adding 1-C-(indol-3-yl)glycerol 3-phosphate; L-tryptophan and glyceraldehyde-3-phosphate-forming] (MNXR5139_i), EC 4.2.1.20
   H2O + D-glyceraldehyde 3-phosphate + L-tryptophan zwitterion <=> L-serine + (1S,2R)-1-C-(indol-3-yl)glycerol 3-phosphate(2-)  (intracellular)
   Genes: Caci_3675 or Caci_5709 or Caci_5710 or MetaCyc_GI6Z_3705_MONOMER or MetaCyc_GI6Z_5747_MONOMER or MetaCyc_GI6Z_5746_MONOMER

21. L-serine hydro-lyase (adding hydrogen sulfide, L-cysteine-forming) (MNXR35532_i), EC 4.2.1.22, 4.4.1.1
   H2O + L-cysteine zwitterion <=> H(+) + L-serine + hydrogen sulfide  (intracellular)
   Genes: Caci_0644

22. L-Serine:glyoxylate aminotransferase (MNXR5465_i), EC 2.6.1.45
   L-serine + glyoxylate <=> glycine + 3-hydroxypyruvate  (intracellular)
   Genes: Caci_1644

23. L-threonine acetaldehyde-lyase (glycine-forming) (MNXR5055_i), EC 4.1.2.48, 4.1.2.5
   glycine + acetaldehyde <=> L-threonine zwitterion  (intracellular)
   Genes: Caci_5175 or Caci_6047 or MetaCyc_GI6Z_5205_MONOMER or MetaCyc_GI6Z_6086_MONOMER

24. L-threonine ammonia-lyase (2-oxobutanoate-forming) (MNXR5058_i), EC 4.3.1.19
   NH4(+) + 2-oxobutanoate <=> L-threonine zwitterion  (intracellular)
   Genes: Caci_0664 or Caci_1610 or MetaCyc_GI6Z_671_MONOMER or MetaCyc_GI6Z_1630_MONOMER

25. O-phospho-L-homoserine phosphate-lyase (adding water;L-threonine-forming) (MNXR5064_i), EC 4.2.3.1, 4.2.99.2
   O-phosphonato-L-homoserine(2-) + H2O <=> L-threonine zwitterion + phosphate  (intracellular)
   Genes: Caci_1200 or Caci_6417 or Caci_8125 or MetaCyc_GI6Z_1212_MONOMER or MetaCyc_GI6Z_8178_MONOMER

26. L-threonine:NAD+ oxidoreductase (MNXR5057_i), EC 1.1.1.103
   2 H(+) + NADH(2-) + L-2-amino-3-oxobutanoate <=> L-threonine zwitterion + NAD(+)  (intracellular)

27. glycine:oxygen oxidoreductase (deaminating) (MNXR2774_i), EC 1.4.3.19, 1.4.3.3
   H2O + glycine + dioxygen <=> NH4(+) + hydrogen peroxide + glyoxylate  (intracellular)
   Genes: MetaCyc_GI6Z_6036_MONOMER

28. aminoacetone:oxygen oxidoreductase(deaminating) (MNXR314_i), EC 1.4.3.21, 1.4.3.4
   NH4(+) + hydrogen peroxide + methylglyoxal <=> ammonioacetone + H2O + dioxygen  (intracellular)
   Genes: Caci_7142 or Caci_7453 or Caci_2627 or MetaCyc_GI6Z_2653_MONOMER

29. L-cystathionine cysteine-lyase (deaminating; 2-oxobutanoate-forming) (MNXR1358_i), EC 4.4.1.1
   H2O + L-cystathionine dizwitterion <=> NH4(+) + 2-oxobutanoate + L-cysteine zwitterion  (intracellular)
   Genes: MetaCyc_GI6Z_651_MONOMER

30. CDP-diacylglycerol:L-serine 3-phosphatidyltransferase (MNXR58187_i), EC 2.7.8.8
   H(+) + CMP + 3-sn-phosphatidyl-L-serine <=> a CDP-diacylglycerol + L-serine  (intracellular)

31. 3-Phosphoserine:2-oxoglutarate aminotransferase (MNXR32268_i), EC 2.6.1.52
   2-oxoglutarate + O-phospho-L-serine <=> 3-phospho-hydroxypyruvate + L-glutamate  (intracellular)
   Genes: Caci_8790 or MetaCyc_GI6Z_8857_MONOMER

32. ATP:L-aspartate 4-phosphotransferase (MNXR861_i), EC 2.7.2.4
   ATP + L-aspartate(1-) <=> 4-phosphonato-L-aspartic acid(2-) + ADP  (intracellular)
   Genes: Caci_6327 or Caci_9025 or MetaCyc_GI6Z_6366_MONOMER or MetaCyc_GI6Z_9094_MONOMER

33. L-2,4-diaminobutanoate carboxy-lyase (MNXR8729_i), EC 4.1.1.86
   H(+) + L-2,4-diazaniumylbutyrate <=> CO(2) + propane-1,3-diamine  (intracellular)
   Genes: Caci_1807 or Caci_4295